Pathway: Ribosome - Sphingobium sp. YBL2
KEGG pathway syb03010
Organism: Sphingobium sp. YBL2 (Prokaryotes > Bacteria > Alphaproteobacteria > Sphingobium)
The steps and any description are KEGG's general ones. This genome's genes are matched to them by orthology.
Only part of this genome's gene assignments is listed here.
Class: Genetic Information Processing > Translation

Genes
* TZ53_13970: 50S ribosomal protein L1 [K02863]
* TZ53_13975: 50S ribosomal protein L11 [K02867]
* TZ53_11335: 50S ribosomal protein L16 [K02878]
* rplB (TZ53_11315): large subunit ribosomal protein L2 [K02886]
* TZ53_11355: 50S ribosomal protein L24 [K02895]
* TZ53_19425: 50S ribosomal protein L25 [K02897]
* TZ53_12965: 50S ribosomal protein L28 [K02902]
* TZ53_11340: 50S ribosomal protein L29 [K02904]
* rpmH (TZ53_12825): large subunit ribosomal protein L34 [K02914]
* TZ53_10175: 50S ribosomal protein L35 [K02916]
* TZ53_11360: 50S ribosomal protein L5 [K02931]
* rpsJ (TZ53_11295): small subunit ribosomal protein S10 [K02946]
* TZ53_10865: 30S ribosomal protein S11 [K02948]
* TZ53_11275: 30S ribosomal protein S12 [K02950]
* TZ53_15960: 30S ribosomal protein S15 [K02956]
* TZ53_11320: 30S ribosomal protein S19 [K02965]
* TZ53_11370: 30S ribosomal protein S8 [K02994]
